Aminosugar metabolism in Streptococcus agalactiae MRI Z1 211
Subsystem of AGORA2 Streptococcus agalactiae MRI Z1 211, a genome-scale metabolic model of Streptococcus agalactiae MRI Z1 211, version 2.01. It holds 19 reactions and 25 genes.

1. Hexosaminidase (AHEXASE3), EC 3.2.1.52
   N,N-diacetylchitobiose + Water <-> 2 N-acetyl-D-glucosamine  (cytosol)
   Genes: SAG0159_RS116960
   MetaNetX MNXR5635

2. N-Acetylglucosamine Kinase (ACGAMK), EC 2.7.1.59
   N-acetyl-D-glucosamine + ATP -> N-acetyl-D-glucosamine 6-phosphate(2-) + ADP + proton  (cytosol)
   Rhea 17420; KEGG R01201; MetaNetX MNXR95249

3. Phosphoacetylglucosamine Mutase (ACGAMPM), EC 5.4.2.3
   N-acetyl-D-glucosamine 6-phosphate(2-) <-> N-Acetyl-D-glucosamine 1-phosphate  (cytosol)
   Genes: SAG0159_RS121180 or QOR44_RS05900
   MetaNetX MNXR95250

4. UDP-N-Acetylglucosamine Diphosphorylase (UAGDP), EC 2.7.7.23
   N-Acetyl-D-glucosamine 1-phosphate + proton + UTP -> Diphosphate + UDP-N-acetyl-alpha-D-glucosamine(2-)  (cytosol)
   Genes: 1154874.3.1812_5_4.peg
   MetaNetX MNXR105033

5. UDP-N-acetylglucosamine 2-epimerase (UAG2E), EC 5.1.3.14
   UDP-N-acetyl-alpha-D-glucosamine(2-) <-> UDP-N-acetyl-D-mannosamine  (cytosol)
   Genes: WP_000717639.1 or SAG0159_RS116220
   MetaNetX MNXR55976

6. beta-1,4-N-acetylmannosaminyltransferase (UACMAMAT), EC 2.4.1.187
   UDP-N-acetyl-D-mannosamine + Undecaprenyl diphospho N-acetyl-glucosamine <-> N-Acetyl-beta-D-mannosaminyl-1,4-N-acetyl-D- glucosaminyldiphosphoundecaprenol + proton + UDP  (cytosol)
   MetaNetX MNXR71097

7. UDP-N-acetyl-D-glucosamine 2-epimerase (Hydrolysis) (UAG2EMA), EC 3.2.1.183, 5.1.3.14, 5.1.3.7
   Water + UDP-N-acetyl-alpha-D-glucosamine(2-) <-> N-acetyl-D-mannosamine + proton + UDP  (cytosol)
   Genes: WP_000717639.1 or SAG0159_RS116220
   KEGG R00414; MetaNetX MNXR105025

8. N-acetylneuraminate synthase (ACNAMS), EC 2.5.1.56, 4.1.3.19
   N-acetyl-D-mannosamine + Water + Phosphoenolpyruvate -> N-acetylneuraminate + hydrogenphosphate  (cytosol)
   Genes: (WP_000262516.1 or SAG0159_RS116225) or WP_000578150.1
   MetaNetX MNXR26433

9. N-Acetylneuraminate lyase (ACNML), EC 4.1.3.3
   N-acetylneuraminate -> N-acetyl-D-mannosamine + Pyruvate  (cytosol)
   Genes: (SAG0159_RS114780 or WP_000654092.1) or (SAG0159_RS114780 or WP_000654092.1)
   Rhea 23299; KEGG R01811; MetaNetX MNXR95296

10. N-Acetyl-D-Mannosamine Kinase (AMANK), EC 2.7.1.60
   N-acetyl-D-mannosamine + ATP -> N-acetyl-D-mannosamine 6-phosphate(2-) + ADP + proton  (cytosol)
   Genes: SAG0159_RS114785
   Rhea 25256; KEGG R02705; MetaNetX MNXR95805

11. N-Acetylneuraminate 9-Phosphate Pyruvate-Lyase (Pyruvate-Phosphorylating) (ACNAM9PL), EC 2.5.1.57
   N-acetyl-D-mannosamine 6-phosphate(2-) + Water + Phosphoenolpyruvate -> N-Acetylneuraminate 9-phosphate + hydrogenphosphate  (cytosol)
   Genes: WP_000578150.1
   MetaNetX MNXR95288

12. N-acetylmannosamine 6-phosphate epimerase (AMANAPEr), EC 5.1.3.9
   N-acetyl-D-mannosamine 6-phosphate(2-) <-> N-acetyl-D-glucosamine 6-phosphate(2-)  (cytosol)
   Genes: WP_001120330.1 or SAG0159_RS114750
   MetaNetX MNXR81674

13. N-Acetylglucosamine-6-Phosphate Deacetylase (AGDC), EC 3.5.1.25
   N-acetyl-D-glucosamine 6-phosphate(2-) + Water -> Acetate + D-Glucosamine 6-phosphate  (cytosol)
   Genes: nagA or SAG0159_RS115115
   Rhea 22939; KEGG R02059; MetaNetX MNXR95528

14. Glucosamine-6-Phosphate Deaminase (G6PDA), EC 3.5.99.6
   D-Glucosamine 6-phosphate + Water -> D-Fructose 6-phosphate + Ammonium  (cytosol)
   Genes: SAG0159_RS117500 or WP_001263956.1
   Rhea 12175; KEGG R00765; MetaNetX MNXR99905

15. Glutamine-Fructose-6-Phosphate Transaminase (GF6PTA), EC 2.6.1.16
   D-Fructose 6-phosphate + L-glutamine -> D-Glucosamine 6-phosphate + L-glutamate  (cytosol)
   Genes: 1154874.3.664.peg
   MetaNetX MNXR100107

16. CMP Sialic Acid Synthase (CMPSAS), EC 2.7.7.43
   N-acetylneuraminate + CTP -> CMP-N-acetyl-beta-neuraminate(2-) + Diphosphate  (cytosol)
   Genes: SAG0159_RS116210
   MetaNetX MNXR68555

17. UDP-N-Acetylglucosamine 4-Epimerase (UAG4E), EC 5.1.3.7
   UDP-N-acetyl-alpha-D-glucosamine(2-) <-> UDP-N-acetyl-D-galactosamine(2-)  (cytosol)
   Genes: SAG0159_RS120120
   MetaNetX MNXR55978

18. UDP-N-acetylglucosamine 1-carboxyvinyltransferase (EC 2.5.1.7) (UAGCVT_r)
   Phosphoenolpyruvate + UDP-N-acetyl-alpha-D-glucosamine(2-) <-> hydrogenphosphate + UDP-N-acetyl-3-O-(1-carboxyvinyl)-D-glucosamine  (cytosol)
   Genes: murA or WP_001226242.1 or SAG0159_RS117705 or SAG0159_RS117820
   MetaNetX MNXR55980

19. UDPglucosamine 4-epimerase (G4E)
   UDP-glucosamine <-> UDP-galactosamine  (cytosol)
   Genes: SAG0159_RS120120

Genes: SAG0159_RS121180, QOR44_RS05900, WP_000578150.1, WP_000262516.1, SAG0159_RS116225, SAG0159_RS114780, WP_000654092.1, nagA, SAG0159_RS115115, SAG0159_RS116960, WP_001120330.1, SAG0159_RS114750, SAG0159_RS114785, SAG0159_RS116210, SAG0159_RS120120, SAG0159_RS117500, WP_001263956.1, 1154874.3.664.peg, WP_000717639.1, SAG0159_RS116220, murA, WP_001226242.1, SAG0159_RS117705, SAG0159_RS117820, 1154874.3.1812_5_4.peg